Pathway: Biosynthesis of secondary metabolites - Sodalis ligni (part 1 of 3)
KEGG pathway slig01110
Organism: Sodalis ligni (Prokaryotes > Bacteria > Enterobacteria > Sodalis)
The steps and any description are KEGG's general ones. This genome's genes are matched to them by orthology.
Class: Pathway map

[Heme biosynthesis, plants and bacteria, glutamate => heme (module M00121, complete in this genome)]
(1) L-Glutamate <=> L-Glutamyl-tRNA(Glu). tRNA(Glu) + L-Glutamate + ATP <=> L-Glutamyl-tRNA(Glu) + Diphosphate + AMP (R05578, EC 6.1.1.17). Catalysed by glutamyl-tRNA synthetase: gltX (GTU79_19915).
(2) L-Glutamyl-tRNA(Glu) <=> (S)-4-Amino-5-oxopentanoate. L-Glutamyl-tRNA(Glu) + NADPH + H+ <=> (S)-4-Amino-5-oxopentanoate + tRNA(Glu) + NADP+ (R04109, EC 1.2.1.70). Catalysed by glutamyl-tRNA reductase: hemA (GTU79_13955).
(3) (S)-4-Amino-5-oxopentanoate <=> 5-Aminolevulinate. 5-Aminolevulinate <=> (S)-4-Amino-5-oxopentanoate (R02272, EC 5.4.3.8). Catalysed by glutamate-1-semialdehyde 2,1-aminomutase: GTU79_12390, hemL (GTU79_22835).
(4) 5-Aminolevulinate <=> Porphobilinogen. 2 5-Aminolevulinate <=> Porphobilinogen + 2 H2O (R00036, EC 4.2.1.24). Catalysed by porphobilinogen synthase: hemB (GTU79_01235).
(5) Porphobilinogen <=> Hydroxymethylbilane. 4 Porphobilinogen + H2O <=> Hydroxymethylbilane + 4 Ammonia (R00084, EC 2.5.1.61). Catalysed by hydroxymethylbilane synthase: hemC (GTU79_01695).
(6) Hydroxymethylbilane <=> Uroporphyrinogen III. Hydroxymethylbilane <=> Uroporphyrinogen III + H2O (R03165, EC 4.2.1.75). Catalysed by uroporphyrinogen-III synthase: hemD (GTU79_01690).
(7) Uroporphyrinogen III <=> Coproporphyrinogen III. Uroporphyrinogen III <=> Coproporphyrinogen III + 4 CO2 (R03197, EC 4.1.1.37). Catalysed by uroporphyrinogen decarboxylase: hemE (GTU79_28155).
(8) Coproporphyrinogen III <=> Protoporphyrinogen IX. Coproporphyrinogen III + Oxygen <=> Protoporphyrinogen IX + 2 CO2 + 2 H2O (R03220, EC 1.3.3.3). Catalysed by coproporphyrinogen III oxidase: hemF (GTU79_20185). Alternatively: Coproporphyrinogen III + 2 S-Adenosyl-L-methionine <=> Protoporphyrinogen IX + 2 CO2 + 2 L-Methionine + 2 5'-Deoxyadenosine (R06895, EC 1.3.98.3). Catalysed by oxygen-independent coproporphyrinogen III oxidase: hemN (GTU79_29430).
(9) Protoporphyrinogen IX <=> Protoporphyrin. Protoporphyrinogen IX + 3 Quinone <=> Protoporphyrin + 3 Hydroquinone (R09489, EC 1.3.5.3). Catalysed by menaquinone-dependent protoporphyrinogen oxidase: hemG (GTU79_01270).
(10) Protoporphyrin <=> Heme. Protoporphyrin + Fe2+ <=> Heme + 2 H+ (R00310, EC 4.98.1.1). Catalysed by protoporphyrin/coproporphyrin ferrochelatase: hemH (GTU79_06980).

[Valine/isoleucine biosynthesis, pyruvate => valine / 2-oxobutanoate => isoleucine (module M00019, complete in this genome)]
(1) Pyruvate <=> (S)-2-Acetolactate. (S)-2-Acetolactate + CO2 <=> 2 Pyruvate (R00226, EC 2.2.1.6). Catalysed by acetolactate synthase I/II/III large subunit: GTU79_01350, ilvI (GTU79_23235); acetolactate synthase I/III small subunit: ilvN (GTU79_23230); acetolactate synthase II small subunit: ilvM (GTU79_01355).
(2) (S)-2-Acetolactate <=> 3-Hydroxy-3-methyl-2-oxobutanoic acid (R05071, EC 1.1.1.86). Catalysed by ketol-acid reductoisomerase: ilvC (GTU79_01385).
(3) 3-Hydroxy-3-methyl-2-oxobutanoic acid <=> (R)-2,3-Dihydroxy-3-methylbutanoate. (R)-2,3-Dihydroxy-3-methylbutanoate + NADP+ <=> 3-Hydroxy-3-methyl-2-oxobutanoic acid + NADPH + H+ (R04440, EC 1.1.1.86). Catalysed by ketol-acid reductoisomerase: ilvC.
- Alternative to steps 2-3: (S)-2-Acetolactate => (R)-2,3-Dihydroxy-3-methylbutanoate. (R)-2,3-Dihydroxy-3-methylbutanoate + NADP+ <=> (S)-2-Acetolactate + NADPH + H+ (R04439, EC 1.1.1.86). Catalysed by ketol-acid reductoisomerase: ilvC.
(4) (R)-2,3-Dihydroxy-3-methylbutanoate <=> 3-Methyl-2-oxobutanoic acid. (R)-2,3-Dihydroxy-3-methylbutanoate <=> 3-Methyl-2-oxobutanoic acid + H2O (R04441, EC 4.2.1.9). Catalysed by dihydroxy-acid dehydratase: ilvD (GTU79_01365).
(5) 3-Methyl-2-oxobutanoic acid <=> L-Valine. L-Valine + 2-Oxoglutarate <=> 3-Methyl-2-oxobutanoic acid + L-Glutamate (R01214, EC 2.6.1.42). Catalysed by branched-chain amino acid aminotransferase: GTU79_01360.
(6) New starting compound: 2-Oxobutanoate <=> (S)-2-Aceto-2-hydroxybutanoate. Pyruvate + 2-Oxobutanoate <=> (S)-2-Aceto-2-hydroxybutanoate + CO2 (R08648, EC 2.2.1.6). Catalysed by acetolactate synthase I/II/III large subunit: GTU79_01350, ilvI; acetolactate synthase I/III small subunit: ilvN; acetolactate synthase II small subunit: ilvM.
(7) (S)-2-Aceto-2-hydroxybutanoate <=> (R)-3-Hydroxy-3-methyl-2-oxopentanoate (R05069, EC 1.1.1.86). Catalysed by ketol-acid reductoisomerase: ilvC.
(8) (R)-3-Hydroxy-3-methyl-2-oxopentanoate <=> (R)-2,3-Dihydroxy-3-methylpentanoate. (R)-2,3-Dihydroxy-3-methylpentanoate + NADP+ <=> (R)-3-Hydroxy-3-methyl-2-oxopentanoate + NADPH + H+ (R05068, EC 1.1.1.86). Catalysed by ketol-acid reductoisomerase: ilvC.
(9) (R)-2,3-Dihydroxy-3-methylpentanoate <=> (S)-3-Methyl-2-oxopentanoic acid. (R)-2,3-Dihydroxy-3-methylpentanoate <=> (S)-3-Methyl-2-oxopentanoic acid + H2O (R05070, EC 4.2.1.9). Catalysed by dihydroxy-acid dehydratase: ilvD.
(10) (S)-3-Methyl-2-oxopentanoic acid <=> L-Isoleucine. L-Isoleucine + 2-Oxoglutarate <=> (S)-3-Methyl-2-oxopentanoic acid + L-Glutamate (R02199, EC 2.6.1.42). Catalysed by branched-chain amino acid aminotransferase: GTU79_01360.

[Ubiquinone biosynthesis, prokaryotes, chorismate (+ polyprenyl-PP) => ubiquinol (module M00117, complete in this genome)]
(1) Chorismate <=> 4-Hydroxybenzoate. 4-Hydroxybenzoate + Pyruvate <=> Chorismate (R01302, EC 4.1.3.40). Catalysed by chorismate lyase: ubiC (GTU79_27915).
(2) 4-Hydroxybenzoate + all-trans-Polyprenyl diphosphate <=> 4-Hydroxy-3-polyprenylbenzoate. all-trans-Polyprenyl diphosphate + 4-Hydroxybenzoate <=> 4-Hydroxy-3-polyprenylbenzoate + Diphosphate (R05000, EC 2.5.1.39). Catalysed by 4-hydroxybenzoate polyprenyltransferase: ubiA (GTU79_27910).
(3) 4-Hydroxy-3-polyprenylbenzoate <=> 2-Polyprenylphenol. 2-Polyprenylphenol + CO2 <=> 4-Hydroxy-3-polyprenylbenzoate (R04985, EC 4.1.1.98). Catalysed by 4-hydroxy-3-polyprenylbenzoate decarboxylase: ubiD (GTU79_01245); flavin prenyltransferase: GTU79_12865, GTU79_19215.
(4) 2-Polyprenylphenol <=> 2-Polyprenyl-6-hydroxyphenol. 2-Polyprenylphenol + NADPH + H+ + Oxygen <=> 2-Polyprenyl-6-hydroxyphenol + NADP+ + H2O (R08768, EC 1.14.13.240). Catalysed by 2-polyprenylphenol 6-hydroxylase: ubiI (GTU79_04360).
(5) 2-Polyprenyl-6-hydroxyphenol <=> 2-Polyprenyl-6-methoxyphenol. 2-Polyprenyl-6-hydroxyphenol + S-Adenosyl-L-methionine <=> 2-Polyprenyl-6-methoxyphenol + S-Adenosyl-L-homocysteine (R08769, EC 2.1.1.222). Catalysed by 2-polyprenyl-6-hydroxyphenyl methylase / 3-demethylubiquinone-9 3-methyltransferase: ubiG (GTU79_18940).
(6) 2-Polyprenyl-6-methoxyphenol <=> 2-Methoxy-6-all-trans-polyprenyl-1,4-benzoquinol. 2-Polyprenyl-6-methoxyphenol + Oxygen <=> 2-Methoxy-6-all-trans-polyprenyl-1,4-benzoquinol + H2O (R12658, EC 1.14.13.-). Catalysed by 2-octaprenyl-6-methoxyphenol hydroxylase: ubiH (GTU79_04355).
(7) 2-Methoxy-6-all-trans-polyprenyl-1,4-benzoquinol <=> 5-Methoxy-2-methyl-3-(all-trans-polyprenyl)benzene-1,4-diol. S-Adenosyl-L-methionine + 2-Methoxy-6-all-trans-polyprenyl-1,4-benzoquinol <=> S-Adenosyl-L-homocysteine + 5-Methoxy-2-methyl-3-(all-trans-polyprenyl)benzene-1,4-diol (R09737, EC 2.1.1.201). Catalysed by demethylmenaquinone methyltransferase / 2-methoxy-6-polyprenyl-1,4-benzoquinol methylase: ubiE (GTU79_01205).
(8) 5-Methoxy-2-methyl-3-(all-trans-polyprenyl)benzene-1,4-diol <=> 3-Demethylubiquinol. 5-Methoxy-2-methyl-3-(all-trans-polyprenyl)benzene-1,4-diol + Reduced acceptor + Oxygen <=> 3-Demethylubiquinol + Acceptor + H2O (R12067, EC 1.14.99.60). Catalysed by 3-demethoxyubiquinol 3-hydroxylase: ubiF (GTU79_07440).
(9) 3-Demethylubiquinol <=> Ubiquinol. S-Adenosyl-L-methionine + 3-Demethylubiquinol <=> S-Adenosyl-L-homocysteine + Ubiquinol (R12657, EC 2.1.1.64). Catalysed by 2-polyprenyl-6-hydroxyphenyl methylase / 3-demethylubiquinone-9 3-methyltransferase: ubiG.

[C5 isoprenoid biosynthesis, non-mevalonate pathway (module M00096, complete in this genome)]
(1) D-Glyceraldehyde 3-phosphate + Pyruvate <=> 1-Deoxy-D-xylulose 5-phosphate. Pyruvate + D-Glyceraldehyde 3-phosphate <=> 1-Deoxy-D-xylulose 5-phosphate + CO2 (R05636, EC 2.2.1.7). Catalysed by 1-deoxy-D-xylulose-5-phosphate synthase: dxs (GTU79_06720).
(2) 1-Deoxy-D-xylulose 5-phosphate <=> 2-C-Methyl-D-erythritol 4-phosphate. 2-C-Methyl-D-erythritol 4-phosphate + NADP+ <=> 1-Deoxy-D-xylulose 5-phosphate + NADPH + H+ (R05688, EC 1.1.1.267). Catalysed by 1-deoxy-D-xylulose-5-phosphate reductoisomerase: ispC (GTU79_05120).
(3) 2-C-Methyl-D-erythritol 4-phosphate <=> 4-(Cytidine 5'-diphospho)-2-C-methyl-D-erythritol. 2-C-Methyl-D-erythritol 4-phosphate + CTP <=> 4-(Cytidine 5'-diphospho)-2-C-methyl-D-erythritol + Diphosphate (R05633, EC 2.7.7.60). Catalysed by 2-C-methyl-D-erythritol 4-phosphate cytidylyltransferase: ispD (GTU79_22645).
(4) 4-(Cytidine 5'-diphospho)-2-C-methyl-D-erythritol <=> 2-Phospho-4-(cytidine 5'-diphospho)-2-C-methyl-D-erythritol. 4-(Cytidine 5'-diphospho)-2-C-methyl-D-erythritol + ATP <=> 2-Phospho-4-(cytidine 5'-diphospho)-2-C-methyl-D-erythritol + ADP (R05634, EC 2.7.1.148). Catalysed by 4-diphosphocytidyl-2-C-methyl-D-erythritol kinase: ispE (GTU79_13945).
(5) 2-Phospho-4-(cytidine 5'-diphospho)-2-C-methyl-D-erythritol <=> 2-C-Methyl-D-erythritol 2,4-cyclodiphosphate. 2-Phospho-4-(cytidine 5'-diphospho)-2-C-methyl-D-erythritol <=> 2-C-Methyl-D-erythritol 2,4-cyclodiphosphate + CMP (R05637, EC 4.6.1.12). Catalysed by 2-C-methyl-D-erythritol 2,4-cyclodiphosphate synthase: ispF (GTU79_22640).
(6) 2-C-Methyl-D-erythritol 2,4-cyclodiphosphate <=> 1-Hydroxy-2-methyl-2-butenyl 4-diphosphate. 2-C-Methyl-D-erythritol 2,4-cyclodiphosphate + 2 Reduced ferredoxin <=> 1-Hydroxy-2-methyl-2-butenyl 4-diphosphate + H2O + 2 Oxidized ferredoxin (R08689, EC 1.17.7.1). Catalysed by (E)-4-hydroxy-3-methylbut-2-enyl-diphosphate synthase: ispG (GTU79_20765). Alternatively: 1-Hydroxy-2-methyl-2-butenyl 4-diphosphate + H2O + Oxidized flavodoxin <=> 2-C-Methyl-D-erythritol 2,4-cyclodiphosphate + Reduced flavodoxin (R10859, EC 1.17.7.3). Catalysed by (E)-4-hydroxy-3-methylbut-2-enyl-diphosphate synthase: ispG.
(7) 1-Hydroxy-2-methyl-2-butenyl 4-diphosphate <=> Isopentenyl diphosphate. 1-Hydroxy-2-methyl-2-butenyl 4-diphosphate + 2 Reduced ferredoxin + 2 H+ <=> Isopentenyl diphosphate + 2 Oxidized ferredoxin + H2O (R05884, EC 1.17.7.4). Catalysed by 4-hydroxy-3-methylbut-2-en-1-yl diphosphate reductase: ispH (GTU79_23380).
(8) Isopentenyl diphosphate <=> Dimethylallyl diphosphate (R01123, EC 5.3.3.2). Catalysed by isopentenyl-diphosphate Delta-isomerase: idi (GTU79_08110).

[Siroheme biosynthesis, glutamyl-tRNA => siroheme (module M00846, complete in this genome)]
(1) L-Glutamyl-tRNA(Glu) <=> (S)-4-Amino-5-oxopentanoate. Reaction R04109 (hemA), as in step 2 of module M00121.
(2) (S)-4-Amino-5-oxopentanoate <=> 5-Aminolevulinate. Reaction R02272 (GTU79_12390, hemL), as in step 3 of module M00121.
(3) 5-Aminolevulinate <=> Porphobilinogen. Reaction R00036 (hemB), as in step 4 of module M00121.
(4) Porphobilinogen <=> Hydroxymethylbilane. Reaction R00084 (hemC), as in step 5 of module M00121.
(5) Hydroxymethylbilane <=> Uroporphyrinogen III. Reaction R03165 (hemD), as in step 6 of module M00121.
(6) Uroporphyrinogen III <=> Precorrin 2. 2 S-Adenosyl-L-methionine + Uroporphyrinogen III <=> 2 S-Adenosyl-L-homocysteine + Precorrin 2 (R03194, EC 2.1.1.107). Catalysed by uroporphyrin-III C-methyltransferase / precorrin-2 dehydrogenase / sirohydrochlorin ferrochelatase: cysG (GTU79_22675); uroporphyrin-III C-methyltransferase: cobA (GTU79_14985); uroporphyrin-III C-methyltransferase: hemX (GTU79_01685).
(7) Precorrin 2 <=> Sirohydrochlorin. Precorrin 2 + NAD+ <=> Sirohydrochlorin + NADH + H+ (R03947, EC 1.3.1.76). Catalysed by uroporphyrin-III C-methyltransferase / precorrin-2 dehydrogenase / sirohydrochlorin ferrochelatase: cysG.
(8) Sirohydrochlorin <=> Siroheme. Siroheme + 2 H+ <=> Fe2+ + Sirohydrochlorin (R02864, EC 4.99.1.4). Catalysed by uroporphyrin-III C-methyltransferase / precorrin-2 dehydrogenase / sirohydrochlorin ferrochelatase: cysG.

[Ubiquinone biosynthesis, O2-independent, prokaryotes, chorismate (+ polyprenyl-PP) => ubiquinol (module M00989, complete in this genome)]
(1) Chorismate <=> 4-Hydroxybenzoate. Reaction R01302 (ubiC), as in step 1 of module M00117.
(2) 4-Hydroxybenzoate + all-trans-Polyprenyl diphosphate <=> 4-Hydroxy-3-polyprenylbenzoate. Reaction R05000 (ubiA), as in step 2 of module M00117.
(3) 4-Hydroxy-3-polyprenylbenzoate <=> 2-Polyprenylphenol. Reaction R04985 (ubiD, GTU79_12865, GTU79_19215), as in step 3 of module M00117.
(4) 2-Polyprenylphenol <=> 2-Polyprenyl-6-hydroxyphenol. 2-Polyprenylphenol + Prephenate + Acceptor <=> 2-Polyprenyl-6-hydroxyphenol + Phenylpyruvate + CO2 + Reduced acceptor (R13439, EC 1.97.1.15). Catalysed by 2-(all-trans-polyprenyl)phenol 6-hydroxylase (prephenate) UbiU: GTU79_23645; 2-(all-trans-polyprenyl)phenol 6-hydroxylase (prephenate) UbiV: GTU79_23650.
(5) 2-Polyprenyl-6-hydroxyphenol <=> 2-Polyprenyl-6-methoxyphenol. Reaction R08769 (ubiG), as in step 5 of module M00117.
(6) 2-Polyprenyl-6-methoxyphenol <=> 2-Methoxy-6-all-trans-polyprenyl-1,4-benzoquinol. 2-Polyprenyl-6-methoxyphenol + Prephenate + Acceptor <=> 2-Methoxy-6-all-trans-polyprenyl-1,4-benzoquinol + Phenylpyruvate + CO2 + Reduced acceptor (R13440, EC 1.97.1.15). Catalysed by 2-(all-trans-polyprenyl)phenol 6-hydroxylase (prephenate) UbiU: GTU79_23645; 2-(all-trans-polyprenyl)phenol 6-hydroxylase (prephenate) UbiV: GTU79_23650.
(7) 2-Methoxy-6-all-trans-polyprenyl-1,4-benzoquinol <=> 5-Methoxy-2-methyl-3-(all-trans-polyprenyl)benzene-1,4-diol. Reaction R09737 (ubiE), as in step 7 of module M00117.
(8) 5-Methoxy-2-methyl-3-(all-trans-polyprenyl)benzene-1,4-diol <=> 3-Demethylubiquinol. 5-Methoxy-2-methyl-3-(all-trans-polyprenyl)benzene-1,4-diol + Prephenate + Acceptor <=> 3-Demethylubiquinol + Phenylpyruvate + CO2 + Reduced acceptor (R13441, EC 1.97.1.15). Catalysed by 2-(all-trans-polyprenyl)phenol 6-hydroxylase (prephenate) UbiU: GTU79_23645; 2-(all-trans-polyprenyl)phenol 6-hydroxylase (prephenate) UbiV: GTU79_23650.
(9) 3-Demethylubiquinol <=> Ubiquinol. Reaction R12657 (ubiG), as in step 9 of module M00117.

[Shikimate pathway, phosphoenolpyruvate + erythrose-4P => chorismate (module M00022, complete in this genome)]
(1) Phosphoenolpyruvate + D-Erythrose 4-phosphate <=> 2-Dehydro-3-deoxy-D-arabino-heptonate 7-phosphate. Phosphoenolpyruvate + D-Erythrose 4-phosphate + H2O <=> 2-Dehydro-3-deoxy-D-arabino-heptonate 7-phosphate + Orthophosphate (R01826, EC 2.5.1.54). Catalysed by 3-deoxy-7-phosphoheptulonate synthase: aroG (GTU79_07780), GTU79_14225, GTU79_16790, GTU79_22325.
(2) 2-Dehydro-3-deoxy-D-arabino-heptonate 7-phosphate <=> 3-Dehydroquinate. 2-Dehydro-3-deoxy-D-arabino-heptonate 7-phosphate <=> 3-Dehydroquinate + Orthophosphate (R03083, EC 4.2.3.4). Catalysed by 3-dehydroquinate synthase: aroB (GTU79_02270).
(3) 3-Dehydroquinate <=> 3-Dehydroshikimate. 3-Dehydroquinate <=> 3-Dehydroshikimate + H2O (R03084, EC 4.2.1.10). Catalysed by 3-dehydroquinate dehydratase II: aroQ (GTU79_02925).
(4) 3-Dehydroshikimate <=> Shikimate. Shikimate + NADP+ <=> 3-Dehydroshikimate + NADPH + H+ (R02413, EC 1.1.1.25). Catalysed by shikimate dehydrogenase: aroE (GTU79_02760), GTU79_05495.
(5) Shikimate <=> Shikimate 3-phosphate. ATP + Shikimate <=> ADP + Shikimate 3-phosphate (R02412, EC 2.7.1.71). Catalysed by shikimate kinase: aroK (GTU79_02265), aroL (GTU79_06555).
(6) Shikimate 3-phosphate <=> 5-O-(1-Carboxyvinyl)-3-phosphoshikimate. Phosphoenolpyruvate + Shikimate 3-phosphate <=> Orthophosphate + 5-O-(1-Carboxyvinyl)-3-phosphoshikimate (R03460, EC 2.5.1.19). Catalysed by 3-phosphoshikimate 1-carboxyvinyltransferase: aroA (GTU79_08455).
(7) 5-O-(1-Carboxyvinyl)-3-phosphoshikimate <=> Chorismate. 5-O-(1-Carboxyvinyl)-3-phosphoshikimate <=> Chorismate + Orthophosphate (R01714, EC 4.2.3.5). Catalysed by chorismate synthase: aroC (GTU79_19305).

[Threonine biosynthesis, aspartate => homoserine => threonine (module M00018, complete in this genome)]
(1) L-Aspartate <=> 4-Phospho-L-aspartate. ATP + L-Aspartate <=> ADP + 4-Phospho-L-aspartate (R00480, EC 2.7.2.4). Catalysed by aspartate kinase: lysC (GTU79_27945); bifunctional aspartokinase / homoserine dehydrogenase 1: thrA (GTU79_23460); bifunctional aspartokinase / homoserine dehydrogenase 2: GTU79_28485.
(2) 4-Phospho-L-aspartate <=> L-Aspartate 4-semialdehyde. L-Aspartate 4-semialdehyde + Orthophosphate + NADP+ <=> 4-Phospho-L-aspartate + NADPH + H+ (R02291, EC 1.2.1.11). Catalysed by aspartate-semialdehyde dehydrogenase: asd (GTU79_01830).
(3) L-Aspartate 4-semialdehyde <=> L-Homoserine. L-Homoserine + NAD+ <=> L-Aspartate 4-semialdehyde + NADH + H+ (R01773, EC 1.1.1.3). Catalysed by bifunctional aspartokinase / homoserine dehydrogenase 1: thrA; bifunctional aspartokinase / homoserine dehydrogenase 2: GTU79_28485. Alternatively: L-Homoserine + NADP+ <=> L-Aspartate 4-semialdehyde + NADPH + H+ (R01775, EC 1.1.1.3). Catalysed by bifunctional aspartokinase / homoserine dehydrogenase 1: thrA; bifunctional aspartokinase / homoserine dehydrogenase 2: GTU79_28485.
(4) L-Homoserine <=> O-Phospho-L-homoserine. ATP + L-Homoserine <=> ADP + O-Phospho-L-homoserine (R01771, EC 2.7.1.39). Catalysed by homoserine kinase: thrB (GTU79_23455).
(5) O-Phospho-L-homoserine <=> L-Threonine. O-Phospho-L-homoserine + H2O <=> L-Threonine + Orthophosphate (R01466, EC 4.2.3.1). Catalysed by threonine synthase: thrC (GTU79_23450).

[Trehalose biosynthesis, D-glucose-1P => trehalose (module M00565, complete in this genome)]
(1) D-Glucose 1-phosphate <=> ADP-glucose. ATP + D-Glucose 1-phosphate <=> Diphosphate + ADP-glucose (R00948, EC 2.7.7.27). Catalysed by glucose-1-phosphate adenylyltransferase: glgC (GTU79_01845).
(2) ADP-glucose <=> Amylose. ADP-glucose + Amylose <=> ADP + Amylose (R02421, EC 2.4.1.21). Catalysed by starch synthase: glgA (GTU79_01850).
(3) Amylose <=> Starch (R02110, EC 2.4.1.18). Catalysed by 1,4-alpha-glucan branching enzyme: glgB (GTU79_01835).
(4) Starch <=> Maltodextrin. Starch + n H2O <=> (n+1) Maltodextrin (R11261, EC 3.2.1.68). Catalysed by isoamylase: glgX (GTU79_05500).
(5) Maltodextrin <=> 1-alpha-D-[(1->4)-alpha-D-Glucosyl](n-1)-alpha-D-glucopyranoside (R01824, EC 5.4.99.15). Catalysed by (1->4)-alpha-D-glucan 1-alpha-D-glucosylmutase: treY (GTU79_11320).
(6) 1-alpha-D-[(1->4)-alpha-D-Glucosyl](n-1)-alpha-D-glucopyranoside <=> alpha,alpha-Trehalose. 1-alpha-D-[(1->4)-alpha-D-Glucosyl](n-1)-alpha-D-glucopyranoside + H2O <=> alpha,alpha-Trehalose + Maltodextrin (R11256, EC 3.2.1.141). Catalysed by maltooligosyltrehalose trehalohydrolase: treZ (GTU79_11315).

[Pantothenate biosynthesis, valine/L-aspartate => pantothenate (module M00119, complete in this genome)]
(1) L-Valine <=> 3-Methyl-2-oxobutanoic acid. Reaction R01214 (GTU79_01360), as in step 5 of module M00019.
(2) 3-Methyl-2-oxobutanoic acid <=> 2-Dehydropantoate. 5,10-Methylenetetrahydrofolate + 3-Methyl-2-oxobutanoic acid + H2O <=> Tetrahydrofolate + 2-Dehydropantoate (R01226, EC 2.1.2.11). Catalysed by 3-methyl-2-oxobutanoate hydroxymethyltransferase: panB (GTU79_22885).
(3) 2-Dehydropantoate <=> (R)-Pantoate. (R)-Pantoate + NADP+ <=> 2-Dehydropantoate + NADPH + H+ (R02472, EC 1.1.1.169). Catalysed by 2-dehydropantoate 2-reductase: panE (GTU79_06745), GTU79_17670, GTU79_26100.
(4) New starting compound: L-Aspartate <=> beta-Alanine. L-Aspartate <=> beta-Alanine + CO2 (R00489, EC 4.1.1.11). Catalysed by aspartate 1-decarboxylase: panD (GTU79_22895).
(5) (R)-Pantoate + beta-Alanine <=> Pantothenate. ATP + (R)-Pantoate + beta-Alanine <=> AMP + Diphosphate + Pantothenate (R02473, EC 6.3.2.1). Catalysed by pantoate--beta-alanine ligase: panC (GTU79_22890).

[Leucine biosynthesis, 2-oxoisovalerate => 2-oxoisocaproate (module M00432, complete in this genome)]
(1) 3-Methyl-2-oxobutanoic acid + Acetyl-CoA <=> alpha-Isopropylmalate. alpha-Isopropylmalate + CoA <=> Acetyl-CoA + 3-Methyl-2-oxobutanoic acid + H2O (R01213, EC 2.3.3.13). Catalysed by 2-isopropylmalate synthase: leuA (GTU79_23240).
(2) alpha-Isopropylmalate <=> (2R,3S)-3-Isopropylmalate. alpha-Isopropylmalate <=> 2-Isopropylmaleate + H2O (R03968, EC 4.2.1.33). Catalysed by 3-isopropylmalate/(R)-2-methylmalate dehydratase large subunit: GTU79_10020, leuC (GTU79_23250); 3-isopropylmalate/(R)-2-methylmalate dehydratase small subunit: leuD (GTU79_10025), leuD (GTU79_23255). Then: (2R,3S)-3-Isopropylmalate <=> 2-Isopropylmaleate + H2O (R04001, EC 4.2.1.33). Catalysed by 3-isopropylmalate/(R)-2-methylmalate dehydratase large subunit: GTU79_10020, leuC; 3-isopropylmalate/(R)-2-methylmalate dehydratase small subunit: leuD.
(3) (2R,3S)-3-Isopropylmalate => 4-Methyl-2-oxopentanoate. (2R,3S)-3-Isopropylmalate + NAD+ <=> (2S)-2-Isopropyl-3-oxosuccinate + NADH + H+ (R04426, EC 1.1.1.85). Catalysed by 3-isopropylmalate dehydrogenase: leuB (GTU79_23245). Then: 4-Methyl-2-oxopentanoate + CO2 <=> (2S)-2-Isopropyl-3-oxosuccinate (R01652). Non-enzymatic.

[dTDP-L-Rha biosynthesis, Glc-1P => dTDP-L-Rha (module M00793, complete in this genome)]
(1) D-Glucose 1-phosphate <=> dTDP-glucose. dTTP + D-Glucose 1-phosphate <=> Diphosphate + dTDP-glucose (R02328, EC 2.7.7.24). Catalysed by glucose-1-phosphate thymidylyltransferase: rfbA (GTU79_01525), rfbA (GTU79_18290), rfbA (GTU79_29185).
(2) dTDP-glucose <=> dTDP-4-oxo-6-deoxy-D-glucose. dTDP-glucose <=> dTDP-4-oxo-6-deoxy-D-glucose + H2O (R06513, EC 4.2.1.46). Catalysed by dTDP-glucose 4,6-dehydratase: rfbB (GTU79_01520), rfbB (GTU79_18285), rfbB (GTU79_29160).
(3) dTDP-4-oxo-6-deoxy-D-glucose <=> dTDP-4-dehydro-beta-L-rhamnose (R06514, EC 5.1.3.13). Catalysed by dTDP-4-dehydrorhamnose 3,5-epimerase: rfbC (GTU79_29180).
(4) dTDP-4-dehydro-beta-L-rhamnose <=> dTDP-L-rhamnose. dTDP-L-rhamnose + NADP+ <=> dTDP-4-dehydro-beta-L-rhamnose + NADPH + H+ (R02777, EC 1.1.1.133). Catalysed by dTDP-4-dehydrorhamnose reductase: GTU79_29175.

[Phenylalanine biosynthesis, chorismate => phenylpyruvate => phenylalanine (module M00024, complete in this genome)]
(1) Chorismate <=> Prephenate (R01715, EC 5.4.99.5). Catalysed by chorismate mutase: GTU79_21710; chorismate mutase / prephenate dehydratase: pheA (GTU79_22315); chorismate mutase / prephenate dehydrogenase: tyrA (GTU79_22320).
(2) Prephenate <=> Phenylpyruvate. Prephenate <=> Phenylpyruvate + H2O + CO2 (R01373, EC 4.2.1.51). Catalysed by chorismate mutase / prephenate dehydratase: pheA.
(3) Phenylpyruvate <=> L-Phenylalanine. L-Phenylalanine + 2-Oxoglutarate <=> Phenylpyruvate + L-Glutamate (R00694, EC 2.6.1.1, 2.6.1.57, 2.6.1.9). Catalysed by aspartate aminotransferase: GTU79_04740; aspartate aminotransferase: GTU79_08545; histidinol-phosphate aminotransferase: hisC (GTU79_18215); aromatic-amino-acid transaminase: GTU79_27825.

[Cysteine biosynthesis, serine => cysteine (module M00021, complete in this genome)]
(1) L-Serine <=> O-Acetyl-L-serine. L-Serine + Acetyl-CoA <=> O-Acetyl-L-serine + CoA (R00586, EC 2.3.1.30). Catalysed by serine O-acetyltransferase: cysE (GTU79_28735).
(2) O-Acetyl-L-serine + Hydrogen sulfide <=> L-Cysteine. O-Acetyl-L-serine + Hydrogen sulfide <=> L-Cysteine + Acetate (R00897, EC 2.5.1.47). Catalysed by cysteine synthase: GTU79_06855, cysK (GTU79_20110).

[C10-C20 isoprenoid biosynthesis, bacteria (module M00364, complete in this genome)]
(1) Dimethylallyl diphosphate + Isopentenyl diphosphate <=> Geranyl diphosphate. Dimethylallyl diphosphate + Isopentenyl diphosphate <=> Diphosphate + Geranyl diphosphate (R01658, EC 2.5.1.1). Catalysed by farnesyl diphosphate synthase: ispA (GTU79_06725).
(2) Geranyl diphosphate + Isopentenyl diphosphate <=> trans,trans-Farnesyl diphosphate. Geranyl diphosphate + Isopentenyl diphosphate <=> Diphosphate + trans,trans-Farnesyl diphosphate (R02003, EC 2.5.1.10). Catalysed by farnesyl diphosphate synthase: ispA.
(3) trans,trans-Farnesyl diphosphate + Isopentenyl diphosphate <=> Geranylgeranyl diphosphate. Reaction R02061. No gene is listed for this step.

[Riboflavin biosynthesis, plants and bacteria, GTP => riboflavin/FMN/FAD (module M00125, partly present)]
(1) GTP <=> 2,5-Diamino-6-(5-phospho-D-ribosylamino)pyrimidin-4(3H)-one. GTP + 4 H2O <=> Formate + 2,5-Diamino-6-(5-phospho-D-ribosylamino)pyrimidin-4(3H)-one + 2 Orthophosphate (R00425, EC 3.5.4.25). Catalysed by GTP cyclohydrolase II: ribA (GTU79_15365).
(2) 2,5-Diamino-6-(5-phospho-D-ribosylamino)pyrimidin-4(3H)-one <=> 5-Amino-6-(5'-phosphoribosylamino)uracil. 2,5-Diamino-6-(5-phospho-D-ribosylamino)pyrimidin-4(3H)-one + H2O <=> 5-Amino-6-(5'-phosphoribosylamino)uracil + Ammonia (R03459, EC 3.5.4.26). Catalysed by diaminohydroxyphosphoribosylaminopyrimidine deaminase / 5-amino-6-(5-phosphoribosylamino)uracil reductase: ribD (GTU79_06670).
(3) 5-Amino-6-(5'-phosphoribosylamino)uracil <=> 5-Amino-6-(5'-phospho-D-ribitylamino)uracil. 5-Amino-6-(5'-phospho-D-ribitylamino)uracil + NADP+ <=> 5-Amino-6-(5'-phosphoribosylamino)uracil + NADPH + H+ (R03458, EC 1.1.1.193). Catalysed by diaminohydroxyphosphoribosylaminopyrimidine deaminase / 5-amino-6-(5-phosphoribosylamino)uracil reductase: ribD.
(4) 5-Amino-6-(5'-phospho-D-ribitylamino)uracil <=> 5-Amino-6-(1-D-ribitylamino)uracil. 5-Amino-6-(5'-phospho-D-ribitylamino)uracil + H2O <=> 5-Amino-6-(1-D-ribitylamino)uracil + Orthophosphate (R07280, EC 3.1.3.104). Catalysed by FMN hydrolase / 5-amino-6-(5-phospho-D-ribitylamino)uracil phosphatase: yigB (GTU79_01720).
(5) New starting compound: D-Ribulose 5-phosphate <=> L-3,4-Dihydroxybutan-2-one 4-phosphate. D-Ribulose 5-phosphate <=> L-3,4-Dihydroxybutan-2-one 4-phosphate + Formate (R07281, EC 4.1.99.12). Catalysed by 3,4-dihydroxy 2-butanone 4-phosphate synthase: ribB (GTU79_03660).
(6) 5-Amino-6-(1-D-ribitylamino)uracil + L-3,4-Dihydroxybutan-2-one 4-phosphate <=> 6,7-Dimethyl-8-(D-ribityl)lumazine. 5-Amino-6-(1-D-ribitylamino)uracil + L-3,4-Dihydroxybutan-2-one 4-phosphate <=> 6,7-Dimethyl-8-(D-ribityl)lumazine + 2 H2O + Orthophosphate (R04457, EC 2.5.1.78). Catalysed by 6,7-dimethyl-8-ribityllumazine synthase: ribE (GTU79_06675).
(7) 6,7-Dimethyl-8-(D-ribityl)lumazine <=> Riboflavin. Reaction R00066. No gene is listed for this step.
(8) Riboflavin <=> FMN. ATP + Riboflavin <=> ADP + FMN (R00549, EC 2.7.1.26). Catalysed by riboflavin kinase / FMN adenylyltransferase: ribF (GTU79_23400).
(9) FMN <=> FAD. ATP + FMN <=> Diphosphate + FAD (R00161, EC 2.7.7.2). Catalysed by riboflavin kinase / FMN adenylyltransferase: ribF.

[Lysine biosynthesis, DAP aminotransferase pathway, aspartate => lysine (module M00527, partly present)]
(1) L-Aspartate <=> 4-Phospho-L-aspartate. Reaction R00480 (lysC, thrA, GTU79_28485), as in step 1 of module M00018.
(2) 4-Phospho-L-aspartate <=> L-Aspartate 4-semialdehyde. Reaction R02291 (asd), as in step 2 of module M00018.
(3) L-Aspartate 4-semialdehyde <=> (2S,4S)-4-Hydroxy-2,3,4,5-tetrahydrodipicolinate. L-Aspartate 4-semialdehyde + Pyruvate <=> (2S,4S)-4-Hydroxy-2,3,4,5-tetrahydrodipicolinate + H2O (R10147, EC 4.3.3.7). Catalysed by 4-hydroxy-tetrahydrodipicolinate synthase: dapA (GTU79_20260), GTU79_25045.
(4) (2S,4S)-4-Hydroxy-2,3,4,5-tetrahydrodipicolinate <=> 2,3,4,5-Tetrahydrodipicolinate. 2,3,4,5-Tetrahydrodipicolinate + NAD+ + H2O <=> (2S,4S)-4-Hydroxy-2,3,4,5-tetrahydrodipicolinate + NADH + H+ (R04198, EC 1.17.1.8). Catalysed by 4-hydroxy-tetrahydrodipicolinate reductase: dapB (GTU79_23375). Alternatively: 2,3,4,5-Tetrahydrodipicolinate + NADP+ + H2O <=> (2S,4S)-4-Hydroxy-2,3,4,5-tetrahydrodipicolinate + NADPH + H+ (R04199, EC 1.17.1.8). Catalysed by 4-hydroxy-tetrahydrodipicolinate reductase: dapB.
